One subsystem of blankName (saracardoso/Metabolic_Models), a genome-scale metabolic model of Homo sapiens: 39 reactions and 38 genes.

- H+ + linoleoyl-CoA + NADPH + O2 => gamma-linolenoyl-CoA + 2 H2O + NADP+ in the cytosol. MAR02368 (EC 1.14.19.3), encoded by FADS2 or FADS1 or FADS3. Closed in the default model.
- gamma-linolenoyl-CoA + H+ + malonyl-CoA => 3-oxo-dihomo-gamma-linolenoyl-CoA + CO2 + CoA in the cytosol. MAR02371 (EC 2.3.1.199), encoded by ELOVL5 or ELOVL1 or ELOVL4 or ELOVL3 or ELOVL7 or ELOVL6 or ELOVL2. PMID 10970790, 10970790.
- 3-oxo-dihomo-gamma-linolenoyl-CoA + H+ + NADPH => 3(S)-hydroxy-dihomo-gamma-linolenoyl-CoA + NADP+ in the cytosol. MAR02374, no gene assigned.
- 3(S)-hydroxy-dihomo-gamma-linolenoyl-CoA => H2O + trans-2-cis,cis,cis-8,11,14-eicosatetraenoyl-CoA in the cytosol. MAR02376, no gene assigned.
- H+ + NADPH + trans-2-cis,cis,cis-8,11,14-eicosatetraenoyl-CoA => dihomo-gamma-linolenoyl-CoA + NADP+ in the cytosol. MAR02378 (EC 1.3.1.93), encoded by TECR or TECRL. PMID 10970790, 10970790.
- dihomo-gamma-linolenoyl-CoA + H+ + NADPH + O2 => arachidonyl-CoA + 2 H2O + NADP+ in the cytosol. MAR02380 (EC 1.14.19.-), encoded by FADS2 or FADS1 or FADS3. Closed in the default model.
- arachidonyl-CoA + H+ + malonyl-CoA => 3-oxo-docosa-7,10,13,16-all-cis-tetraenoyl-CoA + CO2 + CoA in the cytosol. MAR02383 (EC 2.3.1.199), encoded by ELOVL5 or ELOVL1 or ELOVL4 or ELOVL3 or ELOVL7 or ELOVL6 or ELOVL2. PMID 10970790, 10970790.
- 3-oxo-docosa-7,10,13,16-all-cis-tetraenoyl-CoA + H+ + NADPH => 3(S)-hydroxy-docosa-7,10,13,16-all-cis-tetraenoyl-CoA + NADP+ in the cytosol. MAR02387 (EC 1.1.1.330), encoded by HSD17B12. PMID 10970790, 10970790.
- 3(S)-hydroxy-docosa-7,10,13,16-all-cis-tetraenoyl-CoA => (2E,7Z,10Z,13Z,16Z)-docosapentaenoyl-CoA + H2O in the cytosol. MAR02389 (EC 4.2.1.134), encoded by HACD3 or HIGD2A or HACD1 or HACD4 or HACD2. PMID 10970790, 10970790.
- (2E,7Z,10Z,13Z,16Z)-docosapentaenoyl-CoA + H+ + NADPH => (7Z,10Z,13Z,16Z)-docosatetraenoyl-CoA + NADP+ in the cytosol. MAR02391, no gene assigned.
- (7Z,10Z,13Z,16Z)-docosatetraenoyl-CoA + H+ + NADPH + O2 => (4Z,7Z,10Z,13Z,16Z)-docosapentaenoyl-CoA + 2 H2O + NADP+ in the cytosol. MAR02393, no gene assigned. Closed in the default model.
- (7Z,10Z,13Z,16Z)-docosatetraenoyl-CoA + H+ + malonyl-CoA => 3-oxo-tetracosa-9,12,15,18-all-cis-tetraenoyl-CoA + CO2 + CoA in the cytosol. MAR02395 (EC 2.3.1.199), encoded by ELOVL5 or ELOVL1 or ELOVL4 or ELOVL3 or ELOVL7 or ELOVL6 or ELOVL2.
- 3-oxo-tetracosa-9,12,15,18-all-cis-tetraenoyl-CoA + H+ + NADPH => 3(S)-hydroxy-tetracosa-12,15,18,21-all-cis-tetraenoyl-CoA + NADP+ in the cytosol. MAR02397 (EC 1.1.1.330), encoded by HSD17B12. PMID 10970790, 10970790.
- 3(S)-hydroxy-tetracosa-12,15,18,21-all-cis-tetraenoyl-CoA => 2-trans-9,12,15,18-all-cis-tetracosapentaenoyl-CoA + H2O in the cytosol. MAR02399 (EC 4.2.1.134), encoded by HACD3 or HIGD2A or HACD1 or HACD4 or HACD2. PMID 10970790, 10970790.
- 2-trans-9,12,15,18-all-cis-tetracosapentaenoyl-CoA + H+ + NADPH => (9Z,12Z,15Z,18Z)-tetracosatetraenoyl-CoA + NADP+ in the cytosol. MAR02401 (EC 1.3.1.93), encoded by TECR or TECRL. PMID 10970790, 10970790.
- (9Z,12Z,15Z,18Z)-tetracosatetraenoyl-CoA + H+ + NADPH + O2 => (6Z,9Z,12Z,15Z,18Z)-tetracosapentaenoyl-CoA + 2 H2O + NADP+ in the cytosol. MAR02403, no gene assigned.
- dihomo-gamma-linolenoyl-CoA + H+ + malonyl-CoA => 3-oxo-docosa-cis,cis,cis-10,13,16-trienoyl-CoA + CO2 + CoA in the cytosol. MAR02415 (EC 2.3.1.199), encoded by ELOVL5 or ELOVL1 or ELOVL4 or ELOVL3 or ELOVL7 or ELOVL6 or ELOVL2. PMID 10970790, 10970790.
- 3-oxo-docosa-cis,cis,cis-10,13,16-trienoyl-CoA + H+ + NADPH => 3(S)-hydroxy-10,13,16-all-cis-docosatrienoyl-CoA + NADP+ in the cytosol. MAR02417 (EC 1.1.1.330), encoded by HSD17B12. PMID 10970790, 10970790.
- 3(S)-hydroxy-10,13,16-all-cis-docosatrienoyl-CoA => H2O + trans,cis,cis,cis-2,10,13,16-docosatetraenoyl-CoA in the cytosol. MAR02419 (EC 4.2.1.134), encoded by HACD3 or HIGD2A or HACD1 or HACD4 or HACD2. PMID 10970790, 10970790.
- H+ + NADPH + trans,cis,cis,cis-2,10,13,16-docosatetraenoyl-CoA => 10,13,16-docosatrienoyl-CoA + NADP+ in the cytosol. MAR02421 (EC 1.3.1.93), encoded by TECR or TECRL. PMID 10970790, 10970790.
- (6Z,9Z,12Z,15Z,18Z)-tetracosapentaenoyl-CoA + O2 => H2O2 + trans-2-all-cis-6,9,12,15,18-tetracosahexaenoyl-CoA in the peroxisome. MAR02408 (EC 1.3.3.6), encoded by ACOX3 or ACOX1. PMID 11734209, 11734209.
- H2O + trans-2-all-cis-6,9,12,15,18-tetracosahexaenoyl-CoA => 3(S)-hydroxy-tetracosa-6,9,12,15,18-all-cis-pentaenoyl-CoA in the peroxisome. MAR02409 (EC 4.2.1.17), encoded by HADHA and EHHADH and ECI1 and ECI2. PMID 11734209, 11734209.
- 3(S)-hydroxy-tetracosa-6,9,12,15,18-all-cis-pentaenoyl-CoA + NAD+ => 3-oxo-all-cis-6,9,12,15,18-tetracosapentaenoyl-CoA + H+ + NADH in the peroxisome. MAR02410 (EC 1.1.1.35, 1.1.1.211), encoded by ACAA1 and EHHADH and HSD17B4. PMID 11734209, 11734209.
- 3-oxo-all-cis-6,9,12,15,18-tetracosapentaenoyl-CoA + CoA => (4Z,7Z,10Z,13Z,16Z)-docosapentaenoyl-CoA + acetyl-CoA in the peroxisome. MAR02411 (EC 2.3.1.16), encoded by ACAA1 and MYO5B. PMID 11734209, 11734209.
- H+ + linoleoyl-CoA + malonyl-CoA => 3-oxoeicosa-cis,cis-11,14-dienoyl-CoA + CO2 + CoA in the cytosol. MAR02423 (EC 2.3.1.199), encoded by ELOVL5 or ELOVL1 or ELOVL4 or ELOVL3 or ELOVL7 or ELOVL6 or ELOVL2. PMID 10970790, 10970790.
- 3-oxoeicosa-cis,cis-11,14-dienoyl-CoA + H+ + NADPH => (3S)-hydroxy-eicosa-cis,cis-11,14-dienoyl-CoA + NADP+ in the cytosol. MAR02426 (EC 1.1.1.330), encoded by HSD17B12. PMID 10970790, 10970790.
- (3S)-hydroxy-eicosa-cis,cis-11,14-dienoyl-CoA => H2O + trans,cis,cis-2,11,14-eicosatrienoyl-CoA in the cytosol. MAR02428 (EC 4.2.1.134), encoded by HACD3 or HIGD2A or HACD1 or HACD4 or HACD2. PMID 10970790, 10970790.
- H+ + NADPH + trans,cis,cis-2,11,14-eicosatrienoyl-CoA => (11Z,14Z)-eicosadienoyl-CoA + NADP+ in the cytosol. MAR02430 (EC 1.3.1.93), encoded by TECR or TECRL. PMID 10970790, 10970790.
- (11Z,14Z)-eicosadienoyl-CoA + H+ + malonyl-CoA => 3-oxodocasa-cis,cis-13,16-dienoyl-CoA + CO2 + CoA in the cytosol. MAR02433 (EC 2.3.1.199), encoded by ELOVL5 or ELOVL1 or ELOVL4 or ELOVL3 or ELOVL7 or ELOVL6 or ELOVL2. PMID 10970790, 10970790.
- 3-oxodocasa-cis,cis-13,16-dienoyl-CoA + H+ + NADPH => (3S)-hydroxy-docasa-cis,cis-13,16-dienoyl-CoA + NADP+ in the cytosol. MAR02434 (EC 1.1.1.330), encoded by HSD17B12. PMID 10970790, 10970790.
- (3S)-hydroxy-docasa-cis,cis-13,16-dienoyl-CoA => H2O + trans,cis,cis-2,13,16-docasatrienoyl-CoA in the cytosol. MAR02435 (EC 4.2.1.134), encoded by HACD3 or HIGD2A or HACD1 or HACD4 or HACD2. PMID 10970790, 10970790.
- H+ + NADPH + trans,cis,cis-2,13,16-docasatrienoyl-CoA => (13Z,16Z)-docosadienoyl-CoA + NADP+ in the cytosol. MAR02436 (EC 1.3.1.93), encoded by TECR or TECRL. PMID 10970790, 10970790.
- FAD + gamma-linolenoyl-CoA => (2E,6Z,9Z,12Z)-octadecatetraenoyl-CoA + FADH2 in the mitochondria. MAR03452 (EC 1.3.8.7, 1.3.8.8, 1.3.8.9, 1.3.99.-), encoded by ACADVL or ACADL or ACADM or ACAD9. PMID 10407780, 7775433.
- (2E,6Z,9Z,12Z)-octadecatetraenoyl-CoA + H2O => 3(S)-hydroxy-(6Z,9Z,12Z)-octadecatrienoyl-CoA in the mitochondria. MAR03453 (EC 4.2.1.17), encoded by HADHA and EHHADH and ECHS1. PMID 10407780, 7775433.
- 3(S)-hydroxy-(6Z,9Z,12Z)-octadecatrienoyl-CoA + NAD+ <=> 3-oxo-(6Z,9Z,12Z)-octadecatrienoyl-CoA + H+ + NADH in the mitochondria. MAR03454 (EC 1.1.1.35, 1.1.1.211), encoded by HSD17B10 and HADHA and HADH. PMID 10407780, 7775433.
- (4Z,7Z,10Z)-hexadecatrienoyl-CoA + acetyl-CoA <=> 3-oxo-(6Z,9Z,12Z)-octadecatrienoyl-CoA + CoA in the mitochondria. MAR03455 (EC 2.3.1.16, 1.1.1.211), encoded by HADHA and HADHB and ACAA2. PMID 10407780, 7775433.
- (4Z,7Z,10Z)-hexadecatrienoyl-CoA + O2 => (2E,4Z,7Z,10Z)-hexadecatetraenoyl-CoA + H2O2 in the mitochondria. MAR03456 (EC 1.3.8.7, 1.3.8.8, 1.3.8.9, 1.3.99.-), encoded by ACADVL or ACADL or ACADM or ACAD9. PMID 10407780, 7775433.
- (2E,4Z,7Z,10Z)-hexadecatetraenoyl-CoA + H+ + NADPH <=> (3Z,7Z,10Z)-hexadecatrienoyl-CoA + NADP+ in the mitochondria. MAR03457 (EC 1.3.1.34), encoded by DECR1 or DECR2. PMID 10407780, 7775433.
- (3Z,7Z,10Z)-hexadecatrienoyl-CoA => trans,cis,cis-2,7,10-hexadecatrienoyl-CoA in the mitochondria. MAR03458 (EC 5.3.3.8), encoded by ECI1 or ECI2. PMID 10407780, 7775433.

Genes: FADS2, FADS1, FADS3, ELOVL5, ELOVL1, ELOVL4, ELOVL3, ELOVL7, ELOVL6, ELOVL2, TECR, TECRL, HSD17B12, HACD3, HIGD2A, HACD1, HACD4, HACD2, ACOX3, ACOX1, HADHA, EHHADH, ECI1, ECI2, ACAA1, HSD17B4, MYO5B, ACADVL, ACADL, ACADM, ACAD9, ECHS1, HSD17B10, HADH, HADHB, ACAA2, DECR1, DECR2

Subsystem: Omega-6 fatty acid metabolism